Arginine and proline metabolism in Streptococcus gordonii
Subsystem of 1302.322 (emmamglass/ProbioticsAndWomensHealth), a genome-scale metabolic model of Streptococcus gordonii. It holds 18 reactions and 25 genes.
The model file names no subsystems; reactions are grouped by the subsystem or pathway that their identifiers have in BiGG, VMH, KEGG or MetaCyc, so a group may be only a fragment of its pathway.
Identifiers like fno:Fnod_1206 are KEGG genes, often of other species, which seem to stand in for this genome's matching genes.

reaction | equation | compartment | EC | gene rule | PMID
Acetyl-Coa:Putrescine N-Acetyltransferase | Putrescine + Acetyl-CoA => N-Acetylputrescine + CoA + H+ | cytosol | 2.3.1.57 | fno:Fnod_1206 or bmyc:DJ92_5606 or fbu:UJ101_02675 or apv:Apar_1167 | -
2-N-acetyl-L-ornithine:2-oxoglutarate 5-aminotransferase | N-Acetylornithine + 2-Oxoglutarate <=> 2-Acetamido-5-oxopentanoate + L-Glutamate | cytosol | 2.6.1.11 | sgo:SGO_1566 | -
Amino-Acid N-Acetyltransferase | Acetyl-CoA + L-Glutamate => CoA + H+ + N-Acetyl-L-glutamate | cytosol | 2.3.1.1 | hcv:FTV88_0980 or slp:Slip_2173 or kphy:AOZ06_43870 or sib:SIR_0134 or ssa:SSA_0758 | -
ACETYLGLUTKIN-RXN | N-Acetyl-L-glutamate + ATP <=> n-acetylglutamyl-phosphate + ADP | cytosol | 2.7.2.8 | ssa:SSA_0759 | -
N-Acetyl-G-Glutamyl-Phosphate Reductase, Irreversible, Mitochondrial | NADPH + H+ + n-acetylglutamyl-phosphate <=> NADP + Phosphate + 2-Acetamido-5-oxopentanoate | cytosol | 1.2.1.38 | ssa:SSA_0757 | -
2-N-acetyl-L-ornithine:L-glutamate N-acetyltransferase | L-Glutamate + N-Acetylornithine <=> Ornithine + N-Acetyl-L-glutamate | cytosol | 2.3.1.35 | ssa:SSA_0758 | -
Carbamoyl-phosphate:L-ornithine carbamoyltransferase | Ornithine + Carbamoylphosphate => Phosphate + H+ + Citrulline | cytosol | 2.1.3.3 | sgo:SGO_1592 or stq:Spith_0607 | -
ATP-L-glutamate 5-phosphotransferase | ATP + L-Glutamate <=> ADP + L-Glutamyl 5-phosphate | cytosol | 2.7.2.11 | sgo:SGO_1097 | -
Glutamate-5-Semialdehyde Dehydrogenase, Glyoxysome | L-Glutamyl 5-phosphate + NADPH + H+ => L-Glutamate5-semialdehyde + NADP + Phosphate | cytosol | 1.2.1.41 | ssa:SSA_1073 | -
4-Guanidinobutanamide amidohydrolase | 4-Guanidinobutanamide + H2O => 4-Guanidinobutanoate + NH3 | cytosol | 3.5.1.4 | fbt:D770_25305 or lagg:B0E33_10030 or vei:Veis_0353 | -
1-pyrroline-5-carboxylate reductase | L-Proline + NADP <=> 1-Pyrroline-5-carboxylate + NADPH + 2 H+ | cytosol | 1.5.1.2 | sgo:SGO_1099 or fpla:A4U99_07255 | -
1-pyrroline-5-carboxylate reductase | NAD + L-Proline <=> NADH + 2 H+ + 1-Pyrroline-5-carboxylate | cytosol | 1.5.1.2 | sgo:SGO_1099 or fpla:A4U99_07255 | -
HPROa | trans-4-Hydroxy-L-proline + NAD <=> 3-Hydroxy-L-1-pyrroline-5-carboxylate + NADH + 2 H+ | cytosol | 1.5.1.2 | sgo:SGO_1099 or fpla:A4U99_07255 | -
L-hydroxyproline dehydrogenase (NADP) | NADP + trans-4-Hydroxy-L-proline <=> NADPH + 2 H+ + 3-Hydroxy-L-1-pyrroline-5-carboxylate | cytosol | 1.5.1.2 | sgo:SGO_1099 or fpla:A4U99_07255 | -
Urea-1-carboxylate amidohydrolase | Allophanate + H2O + 3 H+ => 2 CO2 + 2 NH3 | cytosol | 3.5.1.54 | ndp:E2C04_14660 | -
Creatinine amidohydrolase | Creatinine + H2O <=> Creatine | cytosol | 3.5.2.10 | crs:FQB35_12790 | -
ARGININE-DEIMINASE-RXN | H2O + L-Arginine => NH3 + Citrulline | cytosol | 3.5.3.6 | sgo:SGO_1593 | -
5-Aminopentanoate:lipoate oxidoreductase (cyclizing) | 5-Aminopentanoate + (R)-Lipoic acid <=> D-Proline + Dihydrolipoate | cytosol | 1.21.4.1 | ssa:SSA_2021 | -

Genes: fno:Fnod_1206, bmyc:DJ92_5606, fbu:UJ101_02675, apv:Apar_1167, sgo:SGO_1592, stq:Spith_0607, sgo:SGO_1566, fbt:D770_25305, lagg:B0E33_10030, vei:Veis_0353, ssa:SSA_0759, sgo:SGO_1099, fpla:A4U99_07255, ndp:E2C04_14660, crs:FQB35_12790, ssa:SSA_1073, hcv:FTV88_0980, slp:Slip_2173, kphy:AOZ06_43870, sib:SIR_0134, ssa:SSA_0758, sgo:SGO_1097, ssa:SSA_0757, sgo:SGO_1593, ssa:SSA_2021